# Inositol phosphate metabolism - Bacillus anthracis Vollum
KEGG pathway banv00562
Organism: Bacillus anthracis Vollum (Prokaryotes > Bacteria > Bacilli > Bacillus)
Projected from a reference pathway through KEGG orthologs, so not all of it need apply to this organism.
Class: Metabolism > Carbohydrate metabolism

Reactions
1D-myo-Inositol 3-phosphate => myo-Inositol. 1D-myo-Inositol 3-phosphate + H2O <=> myo-Inositol + Orthophosphate (R01187, EC 3.1.3.25). Catalysed by myo-inositol-1(or 4)-monophosphatase: DJ46_2866.
1-Phosphatidyl-D-myo-inositol => Inositol 1-phosphate. 1-Phosphatidyl-D-myo-inositol + H2O <=> Inositol 1-phosphate + 1,2-Diacyl-sn-glycerol (R03332, EC 3.1.4.3, 4.6.1.13). Catalysed by phospholipase C: plc (DJ46_5135); 1-phosphatidylinositol phosphodiesterase: DJ46_2594.
Inositol 1-phosphate => myo-Inositol. Inositol 1-phosphate + H2O <=> myo-Inositol + Orthophosphate (R01185, EC 3.1.3.25). Catalysed by myo-inositol-1(or 4)-monophosphatase: DJ46_2866.
myo-Inositol <=> 2,4,6/3,5-Pentahydroxycyclohexanone. myo-Inositol + NAD+ <=> 2,4,6/3,5-Pentahydroxycyclohexanone + NADH + H+ (R01183, EC 1.1.1.18). Catalysed by myo-inositol 2-dehydrogenase / D-chiro-inositol 1-dehydrogenase: DJ46_1291.
2,4,6/3,5-Pentahydroxycyclohexanone <=> 3D-3,5/4-Trihydroxycyclohexane-1,2-dione. 2,4,6/3,5-Pentahydroxycyclohexanone <=> 3D-3,5/4-Trihydroxycyclohexane-1,2-dione + H2O (R02782, EC 4.2.1.44). Catalysed by inosose dehydratase: DJ46_1295.
3D-3,5/4-Trihydroxycyclohexane-1,2-dione => 5-Deoxy-D-glucuronate. 3D-3,5/4-Trihydroxycyclohexane-1,2-dione + H2O <=> 5-Deoxy-D-glucuronate (R08603, EC 3.7.1.22). Catalysed by 3D-(3,5/4)-trihydroxycyclohexane-1,2-dione acylhydrolase (decyclizing): DJ46_1294.
5-Deoxy-D-glucuronate <=> 2-Deoxy-5-keto-D-gluconic acid (R08503, EC 5.3.1.30). Catalysed by 5-deoxy-glucuronate isomerase: DJ46_1297.
2-Deoxy-5-keto-D-gluconic acid => 2-Deoxy-5-keto-D-gluconic acid 6-phosphate. 2-Deoxy-5-keto-D-gluconic acid + ATP <=> 2-Deoxy-5-keto-D-gluconic acid 6-phosphate + ADP (R05661, EC 2.7.1.92). Catalysed by 5-dehydro-2-deoxygluconokinase: iolC (DJ46_1292).
3-Oxopropanoate => Acetyl-CoA. 3-Oxopropanoate + CoA + NAD+ <=> Acetyl-CoA + CO2 + NADH + H+ (R00705, EC 1.2.1.18, 1.2.1.27). Catalysed by malonate-semialdehyde dehydrogenase (acetylating) / methylmalonate-semialdehyde dehydrogenase: mmsA (DJ46_1146), mmsA (DJ46_1293).
3-Oxopropanoate => Acetyl-CoA. 3-Oxopropanoate + CoA + NADP+ <=> Acetyl-CoA + CO2 + NADPH + H+ (R00706, EC 1.2.1.18). Catalysed by malonate-semialdehyde dehydrogenase (acetylating) / methylmalonate-semialdehyde dehydrogenase: mmsA.
Glycerone phosphate => D-Glyceraldehyde 3-phosphate. D-Glyceraldehyde 3-phosphate <=> Glycerone phosphate (R01015, EC 5.3.1.1). Catalysed by triosephosphate isomerase (TIM): tpiA (DJ46_4031).
myo-Inositol 4-phosphate => myo-Inositol. myo-Inositol 4-phosphate + H2O <=> myo-Inositol + Orthophosphate (R01186, EC 3.1.3.25). Catalysed by myo-inositol-1(or 4)-monophosphatase: DJ46_2866.
1D-chiro-Inositol <=> 1-Keto-D-chiro-inositol. 1D-chiro-Inositol + NAD+ <=> 1-Keto-D-chiro-inositol + NADH + H+ (R09951, EC 1.1.1.369). Catalysed by myo-inositol 2-dehydrogenase / D-chiro-inositol 1-dehydrogenase: DJ46_1291.
